Cardiolipin Biosynthesis CL(20:2(11Z,14Z)/14:0/18:1(9Z)/18:2(9Z,12Z)) (SMP0671502)

Organism: Rattus norvegicus
Category: Metabolite Pathway / Metabolic
Propagated by homology from SMP0228893

Description:
Cardiolipin (CL) is an important component of the inner mitochondrial membrane where it constitutes about 20% of the total lipid composition. It is essential for the optimal function of numerous enzymes that are involved in mitochondrial energy metabolism (Wikipedia). Cardiolipin biosynthesis occurs mainly in the mitochondria, but there also exists an alternative synthesis route for CDP-diacylglycerol that takes place in the endoplasmic reticulum. This second route may supplement this pathway. All membrane-localized enzymes are coloured dark green in the image. First, dihydroxyacetone phosphate (or glycerone phosphate) from glycolysis is used by the cytosolic enzyme glycerol-3-phosphate dehydrogenase [NAD(+)] to synthesize sn-glycerol 3-phosphate. Second, the mitochondrial outer membrane enzyme glycerol-3-phosphate acyltransferase esterifies an acyl-group to the sn-1 position of sn-glycerol 3-phosphate to form 1-acyl-sn-glycerol 3-phosphate (lysophosphatidic acid or LPA). Third, the enzyme 1-acyl-sn-glycerol-3-phosphate acyltransferase converts LPA into phosphatidic acid (PA or 1,2-diacyl-sn-glycerol 3-phosphate) by esterifying an acyl-group to the sn-2 position of the glycerol backbone. PA is then transferred to the inner mitochondrial membrane to continue cardiolipin synthesis. Fourth, magnesium-dependent phosphatidate cytidylyltransferase catalyzes the conversion of PA into CDP-diacylglycerol. Fifth, CDP-diacylglycerol--glycerol-3-phosphate 3-phosphatidyltransferase synthesizes phosphatidylglycerophosphate (PGP). Sixth, phosphatidylglycerophosphatase and protein-tyrosine phosphatase dephosphorylates PGP to form phosphatidylglycerol (PG). Last, cardiolipin synthase catalyzes the synthesis of cardiolipin by transferring a phosphatidyl group from a second CDP-diacylglycerol to PG. It requires a divalent metal cation cofactor.

References:
PMID 15057822, PMID 22673903, PMID 15489334, PMID 15632090